B_producta (DriesClose/Validation-PaRMMoSaHN): (R)-cysteate degradation
Organism: an organism or community that the file does not name
8 reactions and 3 genes.

1. L-Aspartate:2-oxoglutarate aminotransferase (rxn00260_c0), EC 2.6.1.1
   2-Oxoglutarate + L-Aspartate ⇌ L-Glutamate + Oxaloacetate  (cytosol)
   Genes: OCPOBL_02380 or OCPOBL_04985
   KEGG R00355; MetaNetX MNXR96079

2. L-Phenylalanine:2-oxoglutarate aminotransferase (rxn00493_c0), EC 2.6.1.1, 2.6.1.57, 2.6.1.27
   2-Oxoglutarate + L-Phenylalanine ⇌ L-Glutamate + Phenylpyruvate  (cytosol)
   Genes: OCPOBL_02380 or OCPOBL_04985
   MetaNetX MNXR102631

3. L-Tyrosine:2-oxoglutarate aminotransferase (rxn00527_c0), EC 2.6.1.1
   2-Oxoglutarate + L-Tyrosine ⇌ L-Glutamate + p-hydroxyphenylpyruvate  (cytosol)
   Genes: OCPOBL_02380 or OCPOBL_04985
   KEGG R00734; MetaNetX MNXR105000

4. L-Cysteine:2-oxoglutarate aminotransferase (rxn00647_c0), EC 2.6.1.1
   2-Oxoglutarate + L-Cysteine ⇌ L-Glutamate + Mercaptopyruvate  (cytosol)
   Genes: OCPOBL_02380 or OCPOBL_04985
   KEGG R00895, R00896; MetaNetX MNXR96990

5. L-Cysteate:2-oxoglutarate aminotransferase (rxn01757_c0), EC 2.6.1.1
   2-Oxoglutarate + L-Cysteate ⇌ L-Glutamate + 3-Sulfopyruvate  (cytosol)
   Genes: OCPOBL_02380 or OCPOBL_04985
   KEGG R02433; MetaNetX MNXR95161

6. 3-Sulfino-L-alanine:2-oxoglutarate aminotransferase (rxn01906_c0), EC 2.6.1.1
   2-Oxoglutarate + 3-Sulfinoalanine ⇌ L-Glutamate + 3-Sulfinopyruvate  (cytosol)
   Genes: OCPOBL_02380 or OCPOBL_04985
   KEGG R02619; MetaNetX MNXR107620

7. L-erythro-4-Hydroxyglutamate:2-oxoglutarate aminotransferase (rxn15507_c0), EC 2.6.1.1
   2-Oxoglutarate + (2S,4R)-2-amino-4-hydroxypentanedioate ⇌ L-Glutamate + (2R)-2-hydroxy-4-oxopentanedioate  (cytosol)
   Genes: OCPOBL_02380 or OCPOBL_04985

8. (R)-2-hydroxyacid:NAD+ oxidoreductase (rxn04934_c0), EC 1.1.1.337
   NAD + (2R)-3-Sulfolactate ⇌ H+ + NADH + 3-Sulfopyruvate  (cytosol)
   Genes: OCPOBL_11425
   KEGG R07136; MetaNetX MNXR110837

Genes: OCPOBL_02380, OCPOBL_04985, OCPOBL_11425